A KEGG organism pathway
Organism: Epinephelus fuscoguttatus (brown-marbled grouper) (Eukaryotes > Animals > Fishes > other Teleostei) (part 3 of 3)
Derived from the reference map by orthology, which does not show that the pathway is active here.

Further reactions:
  L-2-Aminoadipate 6-semialdehyde <=> N6-(L-1,3-Dicarboxypropyl)-L-lysine. N6-(L-1,3-Dicarboxypropyl)-L-lysine + NAD+ + H2O <=> L-Glutamate + L-2-Aminoadipate 6-semialdehyde + NADH + H+ (R02313, EC 1.5.1.9). Catalysed by alpha-aminoadipic semialdehyde synthase: aass (125887417).
  N6-(L-1,3-Dicarboxypropyl)-L-lysine <=> L-Lysine. N6-(L-1,3-Dicarboxypropyl)-L-lysine + NADP+ + H2O <=> L-Lysine + 2-Oxoglutarate + NADPH + H+ (R00716, EC 1.5.1.8). Catalysed by alpha-aminoadipic semialdehyde synthase: aass.
  L-2-Aminoadipate <=> L-2-Aminoadipate 6-semialdehyde. L-2-Aminoadipate 6-semialdehyde + NAD+ + H2O <=> L-2-Aminoadipate + NADH + H+ (R03102, EC 1.2.1.31). Catalysed by aldehyde dehydrogenase family 7 member A1: aldh7a1.
  L-2-Aminoadipate <=> L-2-Aminoadipate 6-semialdehyde. L-2-Aminoadipate 6-semialdehyde + NADP+ + H2O <=> L-2-Aminoadipate + NADPH + H+ (R03103, EC 1.2.1.31). Catalysed by aldehyde dehydrogenase family 7 member A1: aldh7a1.
  Cephalosporin C <=> (7R)-7-(5-Carboxy-5-oxopentanoyl)aminocephalosporinate. Cephalosporin C + H2O + Oxygen <=> (7R)-7-(5-Carboxy-5-oxopentanoyl)aminocephalosporinate + Ammonia + Hydrogen peroxide (R07400, EC 1.4.3.3). Catalysed by D-amino-acid oxidase: 125890653.
  S-Adenosyl-L-methionine <=> S-Adenosylmethioninamine. S-Adenosyl-L-methionine + H+ <=> S-Adenosylmethioninamine + CO2 (R00178, EC 4.1.1.50). Catalysed by S-adenosylmethionine decarboxylase: amd1 (125897036).
  L-Arginine <=> Urea + L-Ornithine. L-Arginine + H2O <=> L-Ornithine + Urea (R00551, EC 3.5.3.1). Catalysed by arginase: arg1 (125881358), arg2 (125901330).
  L-Arginine <=> L-Citrulline. 2 L-Arginine + 4 Oxygen + 3 NADPH + 3 H+ <=> 2 Nitric oxide + 2 L-Citrulline + 3 NADP+ + 4 H2O (R00557, EC 1.14.13.39). Catalysed by nitric-oxide synthase, brain: nos1 (125890062).
  Propanoyl-CoA <=> (S)-Methylmalonyl-CoA. ATP + Propanoyl-CoA + HCO3- <=> ADP + Orthophosphate + (S)-Methylmalonyl-CoA (R01859, EC 6.4.1.3). Catalysed by propionyl-CoA carboxylase alpha subunit: pcca (125903961); propionyl-CoA carboxylase beta subunit: pccb (125900615).
  Isocitrate <=> 2-Oxoglutarate. Isocitrate + NAD+ <=> 2-Oxoglutarate + CO2 + NADH + H+ (R00709, EC 1.1.1.41). Catalysed by isocitrate dehydrogenase (NAD+): idh3a (125887397), idh3b (125887668), 125891178, idh3g (125891343), 125900136.
  Isocitrate <=> Oxalosuccinate. Isocitrate + NADP+ <=> Oxalosuccinate + NADPH + H+ (R01899, EC 1.1.1.42). Catalysed by isocitrate dehydrogenase: 125880105, idh2 (125887238), idh1 (125899569).
  Oxalosuccinate <=> 2-Oxoglutarate. Oxalosuccinate <=> 2-Oxoglutarate + CO2 (R00268, EC 1.1.1.42). Catalysed by isocitrate dehydrogenase: 125880105, idh2, idh1.
  (S)-Malate <=> Fumarate. (S)-Malate <=> Fumarate + H2O (R01082, EC 4.2.1.2). Catalysed by fumarate hydratase, class II: fh (125895456).
  D-Glucose 1-phosphate <=> alpha-D-Glucose 6-phosphate (R00959, EC 5.4.2.2). Catalysed by phosphoglucomutase: pgm1 (125895681), 125902658; phosphoglucomutase / phosphopentomutase: pgm2 (125886457).
  alpha-D-Glucose 6-phosphate <=> beta-D-Glucose 6-phosphate (R02739, EC 5.3.1.9). Catalysed by glucose-6-phosphate isomerase: gpia (125887118), gpib (125899443).
  beta-D-Glucose 6-phosphate <=> D-Glucono-1,5-lactone 6-phosphate. beta-D-Glucose 6-phosphate + NADP+ <=> D-Glucono-1,5-lactone 6-phosphate + NADPH + H+ (R02736, EC 1.1.1.363, 1.1.1.49). Catalysed by glucose-6-phosphate 1-dehydrogenase: g6pd (125891085), 125891312; hexose-6-phosphate dehydrogenase: h6pd (125898173).
  D-Glucono-1,5-lactone 6-phosphate <=> 6-Phospho-D-gluconate. D-Glucono-1,5-lactone 6-phosphate + H2O <=> 6-Phospho-D-gluconate (R02035, EC 3.1.1.31). Catalysed by 6-phosphogluconolactonase: pgls (125879789); hexose-6-phosphate dehydrogenase: h6pd.
  6-Phospho-D-gluconate <=> D-Ribulose 5-phosphate. 6-Phospho-D-gluconate + NADP+ <=> D-Ribulose 5-phosphate + CO2 + NADPH + H+ (R01528, EC 1.1.1.44). Catalysed by 6-phosphogluconate dehydrogenase: pgd (125892348).
  6-Phospho-D-gluconate <=> D-Ribulose 5-phosphate. 6-Phospho-D-gluconate + NAD+ <=> D-Ribulose 5-phosphate + CO2 + NADH + H+ (R10221, EC 1.1.1.343). Catalysed by 6-phosphogluconate dehydrogenase: pgd.
  beta-D-Glucose 6-phosphate <=> D-Glucono-1,5-lactone 6-phosphate. beta-D-Glucose 6-phosphate + NAD+ <=> D-Glucono-1,5-lactone 6-phosphate + NADH + H+ (R10907, EC 1.1.1.363). Catalysed by glucose-6-phosphate 1-dehydrogenase: g6pd, 125891312.
  alpha-D-Glucose 6-phosphate <=> beta-D-Fructose 6-phosphate (R02740, EC 5.3.1.9). Catalysed by glucose-6-phosphate isomerase: gpia, gpib.
  alpha-D-Glucose 6-phosphate <=> D-Fructose 6-phosphate (R13199, EC 5.3.1.9). Catalysed by glucose-6-phosphate isomerase: gpia, gpib.
  D-Glucose 1-phosphate <=> D-Glucose 6-phosphate (R08639, EC 5.4.2.2). Catalysed by phosphoglucomutase: pgm1, 125902658.
  D-Glucose 6-phosphate <=> D-Glucose. ATP + D-Glucose <=> ADP + D-Glucose 6-phosphate (R00299, EC 2.7.1.1, 2.7.1.2). Catalysed by hexokinase: 125881853, 125881861, 125882877, hk2 (125889805), 125897900; glucokinase: gck (125890055).
  D-Glucono-1,5-lactone <=> D-Gluconic acid. D-Glucono-1,5-lactone + H2O <=> D-Gluconic acid (R01519, EC 3.1.1.17). Catalysed by gluconolactonase: rgn (125885106).
  D-Gluconic acid <=> 6-Phospho-D-gluconate. ATP + D-Gluconic acid <=> ADP + 6-Phospho-D-gluconate (R01737, EC 2.7.1.12). Catalysed by gluconokinase: 125889783.
  D-Glucose 6-phosphate <=> D-Glucose. D-Glucose 6-phosphate + H2O <=> D-Glucose + Orthophosphate (R00303, EC 3.1.3.9). Catalysed by glucose-6-phosphatase: 125878857, g6pc3 (125880315), g6pc1a.2 (125881339), g6pc1a.1 (125881340), 125899216.
  D-Glucose 6-phosphate <=> D-Fructose 6-phosphate (R00771, EC 5.3.1.9). Catalysed by glucose-6-phosphate isomerase: gpia, gpib.
  D-Glucose 6-phosphate <=> 1D-myo-Inositol 3-phosphate (R07324, EC 5.5.1.4). Catalysed by myo-inositol-1-phosphate synthase: 125900691.
  Starch <=> D-Glucose 1-phosphate. Starch + Orthophosphate <=> Amylose + D-Glucose 1-phosphate (R02111, EC 2.4.1.1). Catalysed by glycogen phosphorylase: 125883891, pygma (125898907), pygl (125900736), pygb (125903008); glycogen debranching enzyme: agla (125902778).
  Starch <=> Maltose + Dextrin. Starch <=> Dextrin + Maltose (R02112, EC 3.2.1.1). Catalysed by alpha-amylase: 125901639, 125901641.
  Maltodextrin <=> Maltose. Maltodextrin + H2O <=> Maltose (R11262, EC 3.2.1.1). Catalysed by alpha-amylase: 125901639, 125901641.
  alpha,alpha-Trehalose <=> D-Glucose. alpha,alpha-Trehalose + H2O <=> 2 D-Glucose (R00010, EC 3.2.1.28). Catalysed by alpha,alpha-trehalase: treh (125888452).
  Succinate <=> Succinyl-CoA. GTP + Succinate + CoA <=> GDP + Orthophosphate + Succinyl-CoA (R00432, EC 6.2.1.4). Catalysed by succinyl-CoA synthetase alpha subunit: suclg1 (125885938); succinyl-CoA synthetase beta subunit: suclg2 (125897441), sucla2 (125899973).
  Succinate <=> Succinyl-CoA. ITP + Succinate + CoA <=> IDP + Orthophosphate + Succinyl-CoA (R00727, EC 6.2.1.4). Catalysed by succinyl-CoA synthetase alpha subunit: suclg1; succinyl-CoA synthetase beta subunit: suclg2, sucla2.
  Succinate <=> Fumarate. Quinone + Succinate <=> Hydroquinone + Fumarate (R02164, EC 1.3.5.1). Catalysed by succinate dehydrogenase (ubiquinone) flavoprotein subunit: sdha (125893053); succinate dehydrogenase (ubiquinone) iron-sulfur subunit: 125892246, sdhb (125892270); succinate dehydrogenase (ubiquinone) cytochrome b560 subunit: sdhc (125901989); succinate dehydrogenase (ubiquinone) membrane anchor subunit: 125888269.
  L-Threonine <=> Glycine. L-Threonine <=> Glycine + Acetaldehyde (R00751, EC 4.1.2.48). Catalysed by threonine aldolase: 125881128, tha1 (125881153).
  L-Threonine <=> 2-Oxobutanoate. L-Threonine <=> 2-Oxobutanoate + Ammonia (R00996, EC 4.3.1.19). Catalysed by threonine dehydratase: 125903569; L-serine/L-threonine ammonia-lyase: 125890361, sdsl.
  Fe-coproporphyrin III <=> Coproporphyrin III. Fe-coproporphyrin III + 2 H+ <=> Coproporphyrin III + Fe2+ (R11329, EC 4.99.1.9). Catalysed by protoporphyrin/coproporphyrin ferrochelatase: fech.
  Aminofructose 6-phosphate <=> Iminoerythrose 4-phosphate. Aminofructose 6-phosphate + D-Ribose 5-phosphate <=> Iminoerythrose 4-phosphate + Sedoheptulose 7-phosphate (R06590, EC 2.2.1.1). Catalysed by transketolase: 125890488, 125891594, tktb.
  Cadaverine <=> 5-Aminopentanal. Cadaverine + H2O + Oxygen <=> 5-Aminopentanal + Ammonia + Hydrogen peroxide (R06740, EC 1.4.3.21). Catalysed by primary-amine oxidase: aoc2, 125878808.
  AMP <=> ADP. ADP + H2O <=> AMP + Orthophosphate (R00122, EC 3.6.1.5). Catalysed by apyrase: entpd1, entpd3.
  AMP <=> ADP. ATP + AMP <=> 2 ADP (R00127, EC 2.7.4.3). Catalysed by adenylate kinase: ak8 (125890881), ak4 (125895355), ak7a (125896642), ak7b (125900943), ak5 (125902712), ak2 (125905126), ak1 (125906144); adenylate kinase: ak6 (125890977); adenylate/nucleoside-diphosphate kinase: ak9.
  AMP <=> IMP. AMP + H2O <=> IMP + Ammonia (R00181, EC 3.5.4.6). Catalysed by AMP deaminase: ampd3a (125878749), 125887686, 125889826, ampd1 (125891640), ampd2b (125891770).
  IMP <=> 1-(5'-Phosphoribosyl)-5-formamido-4-imidazolecarboxamide. IMP + H2O <=> 1-(5'-Phosphoribosyl)-5-formamido-4-imidazolecarboxamide (R01127, EC 3.5.4.10). Catalysed by phosphoribosylaminoimidazolecarboxamide formyltransferase / IMP cyclohydrolase: atic (125879192).
  IMP <=> Xanthosine 5'-phosphate. IMP + NAD+ + H2O <=> Xanthosine 5'-phosphate + NADH + H+ (R01130, EC 1.1.1.205). Catalysed by IMP dehydrogenase: impdh1b (125883059), impdh1a (125887356), impdh2 (125891122).
  Xanthosine 5'-phosphate <=> Xanthine. Xanthosine 5'-phosphate + Diphosphate <=> Xanthine + 5-Phospho-alpha-D-ribose 1-diphosphate (R02142, EC 2.4.2.8). Catalysed by hypoxanthine phosphoribosyltransferase: hprt1l (125887871), hprt1 (125894111).
  Xanthosine 5'-phosphate <=> Xanthosine. Xanthosine 5'-phosphate + H2O <=> Xanthosine + Orthophosphate (R02719, EC 3.1.3.5). Catalysed by 5'-nucleotidase: nt5c2l1 (125878568), 125880947, nt5c2b (125885413), 125886765, 125897048, 125900500, nt5c2a (125903970), nt5c1aa (125904584); 5'-nucleotidase: nt5e (125897233), 125901160, 125905187, 125905188.
  Xanthosine <=> Xanthine. Xanthosine + Orthophosphate <=> Xanthine + alpha-D-Ribose 1-phosphate (R02297, EC 2.4.2.1). Catalysed by purine-nucleoside phosphorylase: pnp5a (125884197), pnp4a (125886274), pnp6 (125887269), pnp4b (125893214), pnp5b (125902397).
  AMP <=> ADP. Nucleoside triphosphate + AMP <=> NDP + ADP (R00333, EC 2.7.4.10). Catalysed by nucleoside-triphosphate--adenylate kinase: ak3 (125878541).
  L-Asparagine <=> L-Aspartate. L-Asparagine + H2O <=> L-Aspartate + Ammonia (R00485, EC 3.5.1.1). Catalysed by L-asparaginase / beta-aspartyl-peptidase: si:dkey-103j14.5 (125903534), asrgl1 (125903806).
  Sulfate <=> Adenylyl sulfate. ATP + Sulfate <=> Diphosphate + Adenylyl sulfate (R00529, EC 2.7.7.4). Catalysed by 3'-phosphoadenosine 5'-phosphosulfate synthase: papss1 (125886070), 125903271.
  L-Asparagine <=> L-Aspartate. ATP + L-Aspartate + L-Glutamine + H2O <=> AMP + Diphosphate + L-Asparagine + L-Glutamate (R00578, EC 6.3.5.4). Catalysed by asparagine synthase (glutamine-hydrolysing): asns (125905017).
  N-Acetylornithine <=> L-Ornithine. N-Acetylornithine + H2O <=> Acetate + L-Ornithine (R00669, EC 3.5.1.14). Catalysed by aminoacylase: 125894269.
  (S)-Lactate <=> Pyruvate. (S)-Lactate + NAD+ <=> Pyruvate + NADH + H+ (R00703, EC 1.1.1.27). Catalysed by L-lactate dehydrogenase: ldhba (125882655), ldha (125886838), ldhbb (125887484).
  Ethanol <=> Acetaldehyde. Ethanol + NADP+ <=> Acetaldehyde + NADPH + H+ (R00746, EC 1.1.1.2). Catalysed by alcohol dehydrogenase (NADP+): akr1a1a (125889753), akr1a1b (125895307).
  Ethanol <=> Acetaldehyde. Ethanol + NAD+ <=> Acetaldehyde + NADH + H+ (R00754, EC 1.1.1.1). Catalysed by S-(hydroxymethyl)glutathione dehydrogenase / alcohol dehydrogenase: 125894038, 125894039, 125900401, 125900403, 125900406, 125900408.
  5-Phosphoribosylamine <=> 5-Phospho-alpha-D-ribose 1-diphosphate. 5-Phosphoribosylamine + Diphosphate + L-Glutamate <=> L-Glutamine + 5-Phospho-alpha-D-ribose 1-diphosphate + H2O (R01072, EC 2.4.2.14). Catalysed by amidophosphoribosyltransferase: ppat (125895512).
  L-Leucine <=> 4-Methyl-2-oxopentanoate. L-Leucine + 2-Oxoglutarate <=> 4-Methyl-2-oxopentanoate + L-Glutamate (R01090, EC 2.6.1.42). Catalysed by branched-chain amino acid aminotransferase: bcat2, bcat1.
  Butanoyl-CoA <=> Crotonoyl-CoA. Butanoyl-CoA + FAD <=> FADH2 + Crotonoyl-CoA (R01175, EC 1.3.3.6, 1.3.8.1, 1.3.8.7). Catalysed by acyl-CoA oxidase: acox3, acox1; butyryl-CoA dehydrogenase: acads (125905772); acyl-CoA dehydrogenase: acadm (125902176); short-chain 2-methylacyl-CoA dehydrogenase: acadsb (125881127).
  alpha-D-Glucose <=> beta-D-Glucose (R01602, EC 5.1.3.3). Catalysed by aldose 1-epimerase: galm (125903994).
  beta-D-Glucose <=> beta-D-Glucose 6-phosphate. ATP + beta-D-Glucose <=> ADP + beta-D-Glucose 6-phosphate (R01600, EC 2.7.1.1, 2.7.1.2). Catalysed by hexokinase: 125881853, 125881861, 125882877, hk2, 125897900; glucokinase: gck.
  beta-D-Glucose <=> beta-D-Glucose 6-phosphate. beta-D-Glucose + ADP <=> beta-D-Glucose 6-phosphate + AMP (R09086, EC 2.7.1.147). Catalysed by ADP-dependent glucokinase: adpgk (125886959), adpgk2 (125906293).
  alpha-D-Glucose <=> alpha-D-Glucose 6-phosphate. ATP + alpha-D-Glucose <=> ADP + alpha-D-Glucose 6-phosphate (R01786, EC 2.7.1.1, 2.7.1.2). Catalysed by hexokinase: 125881853, 125881861, 125882877, hk2, 125897900; glucokinase: gck.
  (S)-3-Hydroxybutanoyl-CoA <=> Acetoacetyl-CoA. (S)-3-Hydroxybutanoyl-CoA + NAD+ <=> Acetoacetyl-CoA + NADH + H+ (R01975, EC 1.1.1.35). Catalysed by 3-hydroxyacyl-CoA dehydrogenase: 125881890, hadh (125884423); enoyl-CoA hydratase / 3-hydroxyacyl-CoA dehydrogenase / 3,2-trans-enoyl-CoA isomerase: ehhadh (125899991).
  2-Hexaprenyl-3-methyl-5-hydroxy-6-methoxy-1,4-benzoquinone <=> Ubiquinone-6. 2-Hexaprenyl-3-methyl-5-hydroxy-6-methoxy-1,4-benzoquinone + S-Adenosyl-L-methionine <=> Ubiquinone-6 + S-Adenosyl-L-homocysteine (R02175, EC 2.1.1.64). Catalysed by polyprenyldihydroxybenzoate methyltransferase / 3-demethylubiquinol 3-O-methyltransferase: coq3.
  Bilirubin <=> Bilirubin beta-diglucuronide. 2 UDP-glucuronate + Bilirubin <=> 2 UDP + Bilirubin beta-diglucuronide (R02389, EC 2.4.1.17). Catalysed by glucuronosyltransferase: 125878678, 125880656, 125882895, ugt5g1 (125884359), 125887163, 125890088, 125890686, 125890687, 125890783, 125890784, ugt5d1 (125898720), 125899936, 125902059, 125902577, 125902593, 125902615, 125906304.
  Bilirubin beta-diglucuronide <=> D-Urobilinogen. Bilirubin beta-diglucuronide + 2 H2O + 3 Reduced acceptor <=> D-Urobilinogen + 2 D-Glucuronate + 3 Acceptor (R04979, EC 3.2.1.31). Catalysed by beta-glucuronidase: gusb (125897941).
  Bilirubin <=> Biliverdin. Bilirubin + NAD+ <=> Biliverdin + NADH + H+ (R02391, EC 1.3.1.24). Catalysed by biliverdin reductase: blvra (125902825); biliverdin reductase / flavin reductase: blvrb (125888677).
  Bilirubin <=> Biliverdin. Bilirubin + NADP+ <=> Biliverdin + NADPH + H+ (R02393, EC 1.3.1.24). Catalysed by biliverdin reductase: blvra; biliverdin reductase / flavin reductase: blvrb.
  Prunasin <=> Mandelonitrile. Prunasin + H2O <=> Mandelonitrile + D-Glucose (R02558, EC 3.2.1.21). Catalysed by beta-glucosidase: gba3.
  Long-chain acyl-CoA <=> Long-chain fatty acid. Long-chain acyl-CoA + H2O <=> Long-chain fatty acid + CoA (R09450, EC 3.1.2.2). Catalysed by acyl-coenzyme A thioesterase 1/2/4: acot20 (125896722); acyl-coenzyme A thioesterase THEM4: them4 (125892680); acyl-coenzyme A thioesterase 7: acot7 (125892163).
  Long-chain acyl-CoA <=> Long-chain alcohol. Long-chain acyl-CoA + 2 NADPH + 2 H+ <=> Long-chain alcohol + 2 NADP+ + CoA (R10104, EC 1.2.1.84). Catalysed by alcohol-forming fatty acyl-CoA reductase: si:dkey-97m3.1 (125882668), far1 (125887544).
  Prunasin <=> Amygdalin. Prunasin + D-Glucose <=> Amygdalin + H2O (R02985, EC 3.2.1.21). Catalysed by beta-glucosidase: gba3.
  (S)-3-Hydroxybutanoyl-CoA <=> Crotonoyl-CoA. (S)-3-Hydroxybutanoyl-CoA <=> Crotonoyl-CoA + H2O (R03026, EC 4.2.1.17). Catalysed by enoyl-CoA hydratase: echs1 (125903784); enoyl-CoA hydratase / 3-hydroxyacyl-CoA dehydrogenase / 3,2-trans-enoyl-CoA isomerase: ehhadh; enoyl-CoA hydratase / long-chain 3-hydroxyacyl-CoA dehydrogenase: hadhaa (125896959), hadhab (125901249).
  (S)-2-Methylbutanoyl-CoA <=> 2-Methylbut-2-enoyl-CoA. (S)-2-Methylbutanoyl-CoA + Acceptor <=> 2-Methylbut-2-enoyl-CoA + Reduced acceptor (R03172, EC 1.3.8.1, 1.3.8.5, 1.3.8.7). Catalysed by butyryl-CoA dehydrogenase: acads; acyl-CoA dehydrogenase: acadm; short-chain 2-methylacyl-CoA dehydrogenase: acadsb.
  Links (S)-2-Methylbutanoyl-CoA and CoA. (S)-2-Methylbutanoyl-CoA + Enzyme N6-(dihydrolipoyl)lysine <=> CoA + [Dihydrolipoyllysine-residue (2-methylpropanoyl)transferase] S-(2-methylbutanoyl)dihydrolipoyllysine (R03174, EC 2.3.1.168). Catalysed by 2-oxoisovalerate dehydrogenase E2 component (dihydrolipoyl transacylase): dbt (125896432).
  Lathosterol <=> 5alpha-Cholest-8-en-3beta-ol (R03353, EC 5.3.3.5). Catalysed by cholestenol Delta-isomerase: 125892405.
  Calcidiol <=> Vitamin D3. Calcidiol + [Oxidized NADPH---hemoprotein reductase] + H2O <=> Vitamin D3 + [Reduced NADPH---hemoprotein reductase] + Oxygen (R03611, EC 1.14.14.24). Catalysed by vitamin D 25-hydroxylase: cyp2r1 (125901428).
  5-Phosphoribosylamine <=> 5'-Phosphoribosylglycinamide. ATP + 5-Phosphoribosylamine + Glycine <=> ADP + Orthophosphate + 5'-Phosphoribosylglycinamide (R04144, EC 6.3.4.13). Catalysed by phosphoribosylamine--glycine ligase / phosphoribosylglycinamide formyltransferase / phosphoribosylformylglycinamidine cyclo-ligase: gart (125884966).
  5'-Phosphoribosylglycinamide <=> 5'-Phosphoribosyl-N-formylglycinamide. 10-Formyltetrahydrofolate + 5'-Phosphoribosylglycinamide <=> Tetrahydrofolate + 5'-Phosphoribosyl-N-formylglycinamide (R04325, EC 2.1.2.2). Catalysed by phosphoribosylamine--glycine ligase / phosphoribosylglycinamide formyltransferase / phosphoribosylformylglycinamidine cyclo-ligase: gart.
  5'-Phosphoribosyl-N-formylglycinamide <=> 2-(Formamido)-N1-(5'-phosphoribosyl)acetamidine. ATP + 5'-Phosphoribosyl-N-formylglycinamide + L-Glutamine + H2O <=> ADP + Orthophosphate + 2-(Formamido)-N1-(5'-phosphoribosyl)acetamidine + L-Glutamate (R04463, EC 6.3.5.3). Catalysed by phosphoribosylformylglycinamidine synthase: pfas (125895917).
  2-(Formamido)-N1-(5'-phosphoribosyl)acetamidine <=> Aminoimidazole ribotide. ATP + 2-(Formamido)-N1-(5'-phosphoribosyl)acetamidine <=> ADP + Orthophosphate + Aminoimidazole ribotide (R04208, EC 6.3.3.1). Catalysed by phosphoribosylamine--glycine ligase / phosphoribosylglycinamide formyltransferase / phosphoribosylformylglycinamidine cyclo-ligase: gart.
  1-(5-Phospho-D-ribosyl)-5-amino-4-imidazolecarboxylate <=> Aminoimidazole ribotide. 1-(5-Phospho-D-ribosyl)-5-amino-4-imidazolecarboxylate <=> Aminoimidazole ribotide + CO2 (R04209, EC 4.1.1.21). Catalysed by phosphoribosylaminoimidazole carboxylase / phosphoribosylaminoimidazole-succinocarboxamide synthase: paics (125895511).
  1-(5-Phospho-D-ribosyl)-5-amino-4-imidazolecarboxylate <=> 1-(5'-Phosphoribosyl)-5-amino-4-(N-succinocarboxamide)-imidazole. ATP + 1-(5-Phospho-D-ribosyl)-5-amino-4-imidazolecarboxylate + L-Aspartate <=> ADP + Orthophosphate + 1-(5'-Phosphoribosyl)-5-amino-4-(N-succinocarboxamide)-imidazole (R04591, EC 6.3.2.6). Catalysed by phosphoribosylaminoimidazole carboxylase / phosphoribosylaminoimidazole-succinocarboxamide synthase: paics.
  1-(5'-Phosphoribosyl)-5-amino-4-(N-succinocarboxamide)-imidazole <=> 1-(5'-Phosphoribosyl)-5-amino-4-imidazolecarboxamide. 1-(5'-Phosphoribosyl)-5-amino-4-(N-succinocarboxamide)-imidazole <=> Fumarate + 1-(5'-Phosphoribosyl)-5-amino-4-imidazolecarboxamide (R04559, EC 4.3.2.2). Catalysed by adenylosuccinate lyase: adsl (125879101).
  1-(5'-Phosphoribosyl)-5-amino-4-imidazolecarboxamide <=> 1-(5'-Phosphoribosyl)-5-formamido-4-imidazolecarboxamide. 10-Formyltetrahydrofolate + 1-(5'-Phosphoribosyl)-5-amino-4-imidazolecarboxamide <=> Tetrahydrofolate + 1-(5'-Phosphoribosyl)-5-formamido-4-imidazolecarboxamide (R04560, EC 2.1.2.3). Catalysed by phosphoribosylaminoimidazolecarboxamide formyltransferase / IMP cyclohydrolase: atic.
  (2S,3S)-3-Hydroxy-2-methylbutanoyl-CoA <=> 2-Methylacetoacetyl-CoA. (2S,3S)-3-Hydroxy-2-methylbutanoyl-CoA + NAD+ <=> 2-Methylacetoacetyl-CoA + NADH + H+ (R04203, EC 1.1.1.178, 1.1.1.35). Catalysed by 3-hydroxyacyl-CoA dehydrogenase: 125881890, hadh; enoyl-CoA hydratase / 3-hydroxyacyl-CoA dehydrogenase / 3,2-trans-enoyl-CoA isomerase: ehhadh; 3-hydroxyacyl-CoA dehydrogenase / 3-hydroxy-2-methylbutyryl-CoA dehydrogenase: hsd17b10 (125891170).
  (2S,3S)-3-Hydroxy-2-methylbutanoyl-CoA <=> 2-Methylbut-2-enoyl-CoA. (2S,3S)-3-Hydroxy-2-methylbutanoyl-CoA <=> 2-Methylbut-2-enoyl-CoA + H2O (R04204, EC 4.2.1.17). Catalysed by enoyl-CoA hydratase: echs1; enoyl-CoA hydratase / 3-hydroxyacyl-CoA dehydrogenase / 3,2-trans-enoyl-CoA isomerase: ehhadh; enoyl-CoA hydratase / long-chain 3-hydroxyacyl-CoA dehydrogenase: hadhaa, hadhab.
  Lathosterol <=> 7-Dehydrocholesterol. Lathosterol + 2 Ferrocytochrome b5 + Oxygen + 2 H+ <=> 7-Dehydrocholesterol + 2 Ferricytochrome b5 + 2 H2O (R07215, EC 1.14.19.20). Catalysed by Delta7-sterol 5-desaturase: 125888051, sc5d.
  1,7-Dimethylxanthine <=> 5-Acetylamino-6-formylamino-3-methyluracil (R07940, EC 2.3.1.5). Catalysed by arylamine N-acetyltransferase: 125878937, 125878942, 125878950.
  1,7-Dimethylxanthine <=> 1,7-Dimethyluric acid. 1,7-Dimethylxanthine + Oxygen + H2O <=> 1,7-Dimethyluric acid + Hydrogen peroxide (R07977, EC 1.17.3.2). Catalysed by xanthine dehydrogenase/oxidase: xdh (125885130).
  alpha-D-Glucose <=> alpha-D-Glucose 6-phosphate. alpha-D-Glucose + ADP <=> alpha-D-Glucose 6-phosphate + AMP (R09085, EC 2.7.1.147). Catalysed by ADP-dependent glucokinase: adpgk, adpgk2.
  Very-long-chain (3R)-3-hydroxyacyl-CoA <=> Very-long-chain 3-oxoacyl-CoA. Very-long-chain (3R)-3-hydroxyacyl-CoA + NADP+ <=> Very-long-chain 3-oxoacyl-CoA + NADPH + H+ (R10826, EC 1.1.1.330). Catalysed by 17beta-estradiol 17-dehydrogenase / very-long-chain 3-oxoacyl-CoA reductase: hsd17b12b (125879853), hsd17b12a (125887436), hsd20b2 (125898067).
  Very-long-chain (3R)-3-hydroxyacyl-CoA <=> Very-long-chain trans-2,3-dehydroacyl-CoA. Very-long-chain (3R)-3-hydroxyacyl-CoA <=> Very-long-chain trans-2,3-dehydroacyl-CoA + H2O (R10827, EC 4.2.1.134). Catalysed by very-long-chain (3R)-3-hydroxyacyl-CoA dehydratase: hacd1 (125881621), hacd4 (125883605), hacd3 (125887376), hacd2 (125899759), 125900402.
  Very-long-chain trans-2,3-dehydroacyl-CoA <=> Very-long-chain acyl-CoA. Very-long-chain acyl-CoA + NADP+ <=> Very-long-chain trans-2,3-dehydroacyl-CoA + NADPH + H+ (R10828, EC 1.3.1.93). Catalysed by very-long-chain enoyl-CoA reductase: tecra (125879780), tecrl2a (125882307), tecrb (125885560).
  UDP-glucose <=> D-Glucose 1-phosphate. UDP-glucose + H2O <=> UMP + D-Glucose 1-phosphate (R00287, EC 3.6.1.9). Catalysed by ectonucleotide pyrophosphatase/phosphodiesterase family member 1/3: enpp1 (125896935), 125904193.
  UDP-glucose <=> D-Glucose 1-phosphate. UTP + D-Glucose 1-phosphate <=> Diphosphate + UDP-glucose (R00289, EC 2.7.7.9). Catalysed by UTP--glucose-1-phosphate uridylyltransferase: 125886364, ugp2b (125903208).
  UDP-glucose <=> Amylose. UDP-glucose + Amylose <=> UDP + Amylose (R00292, EC 2.4.1.11). Catalysed by glycogen synthase: gys1 (125880004), gys2 (125882641); glycogenin: 125881673, gyg2 (125884764), 125901015.
  D-Fructose <=> D-Fructose 6-phosphate. ATP + D-Fructose <=> ADP + D-Fructose 6-phosphate (R00760, EC 2.7.1.1). Catalysed by hexokinase: 125881853, 125881861, 125882877, hk2, 125897900.
  Sucrose <=> D-Fructose. Sucrose + H2O <=> D-Fructose + D-Glucose (R00801, EC 3.2.1.20). Catalysed by maltase-glucoamylase: si (125888684); lysosomal alpha-glucosidase: gaa (125880129), gaa2 (125885787); neutral alpha-glucosidase C: ganc (125900838).
  (S)-3-Methyl-2-oxopentanoic acid + Enzyme N6-(lipoyl)lysine <=> [Dihydrolipoyllysine-residue (2-methylpropanoyl)transferase] S-(2-methylbutanoyl)dihydrolipoyllysine + CO2 (R04225, EC 1.2.4.4). Catalysed by 2-oxoisovalerate dehydrogenase E1 component subunit alpha: bckdha (125888625); 2-oxoisovalerate dehydrogenase E1 component subunit beta: bckdhb (125893603).
  Episterol + 2 Ferrocytochrome b5 + Oxygen + 2 H+ <=> 5,7,24(28)-Ergostatrienol + 2 Ferricytochrome b5 + 2 H2O (R07505). Catalysed by Delta7-sterol 5-desaturase: 125888051, sc5d.
  Enzyme N6-(dihydrolipoyl)lysine + NAD+ <=> Enzyme N6-(lipoyl)lysine + NADH + H+ (R07618, EC 1.8.1.4). Catalysed by dihydrolipoyl dehydrogenase: dldh.

Other genes on the map:
  pdhx (125887594): dihydrolipoamide dehydrogenase-binding protein of pyruvate dehydrogenase complex [K13997]
  bpnt2 (125901560): Golgi-resident PAP phosphatase [K15759; EC 3.1.3.7]

This pathway is Biosynthesis of secondary metabolites - Epinephelus fuscoguttatus (brown-marbled grouper).
KEGG pathway efo01110

Modules complete in this genome:
  C10-C20 isoprenoid biosynthesis, non-plant eukaryotes (M00367)
  C5 isoprenoid biosynthesis, mevalonate pathway (M00095)
  Heme biosynthesis, animals and fungi, glycine => heme (M00868)
